2420310.3 (emmamglass/PATHGENN): genome-scale metabolic model of Streptococcus sp. FDAARGOS_522
File 2420310.3.sbml in the GitHub repository emmamglass/PATHGENN.

The model has 891 reactions, 987 metabolites and 688 genes. Metabolites by compartment: cytosol 958, extracellular 29.
The model file names no subsystems; reactions are grouped by the subsystem or pathway that their identifiers have in BiGG, VMH, KEGG or MetaCyc, so a group may be only a fragment of its pathway.

Subsystems (reactions, genes):
- Purine metabolism: 81, 77
- Pyrimidine metabolism: 65, 54
- Exchange and demand reactions: 57, 0
- Reactions with no subsystem: 48, 88
- Fatty acid biosynthesis: 36, 19
- Glycolysis / Gluconeogenesis: 27, 38
- Transport: 24, 0
- Metabolism of xenobiotics by cytochrome P450: 21, 6
- Cysteine and methionine metabolism: 19, 29
- Pentose phosphate pathway: 18, 31
- Glycine, serine and threonine metabolism: 17, 21
- Amino sugar and nucleotide sugar metabolism: 17, 19
- Arginine and proline metabolism: 16, 23
- Galactose metabolism: 16, 23
- Nicotinate and nicotinamide metabolism: 15, 19
- Fatty acid elongation: 15, 3
- Phenylalanine, tyrosine and tryptophan biosynthesis: 14, 18
- Starch and sucrose metabolism: 14, 19
- Phenylalanine metabolism: 14, 16
- Ubiquinone and other terpenoid-quinone biosynthesis: 14, 6
- One carbon pool by folate: 13, 12
- Alanine, aspartate and glutamate metabolism: 13, 18
- Valine, leucine and isoleucine degradation: 13, 5
- Fructose and mannose metabolism: 12, 24
- Pentose and glucuronate interconversions: 12, 12
- Terpenoid backbone biosynthesis: 12, 10
- Folate biosynthesis: 11, 7
- Porphyrin and chlorophyll metabolism: 10, 10
- Riboflavin metabolism: 10, 18
- Drug metabolism - other enzymes: 10, 13
- Glycerophospholipid metabolism: 10, 8
- Pantothenate and CoA biosynthesis: 10, 9
- Pyruvate metabolism: 9, 16
- Glycerolipid metabolism: 8, 14
- Vitamin B6 metabolism: 8, 5
- Methane metabolism: 8, 8
- Thiamine metabolism: 8, 7
- Peptidoglycan biosynthesis: 7, 11
- Benzoate degradation: 7, 8
- Xylene degradation: 7, 4
- Selenocompound metabolism: 6, 18
- Streptomycin biosynthesis: 6, 9
- Butanoate metabolism: 6, 4
- Steroid hormone biosynthesis: 5, 2
- Limonene and pinene degradation: 5, 4
- Glyoxylate and dicarboxylate metabolism: 5, 11
- Fluorobenzoate degradation: 5, 1
- Lysine biosynthesis: 4, 9
- Drug metabolism - cytochrome P450: 4, 4
- Fatty Acid Degradation: 4, 7
- Aminobenzoate degradation: 4, 7
- Glutathione metabolism: 4, 4
- Propanoate metabolism: 4, 7
- D-Alanine metabolism: 3, 5
- Sphingolipid metabolism: 3, 3
- Sulfur metabolism: 3, 4
- Valine, leucine and isoleucine biosynthesis: 3, 3
- Nitrogen metabolism: 3, 9
- Nitrotoluene degradation: 3, 2
- Carbon fixation in photosynthetic organisms: 3, 7
- D-Glutamine and D-glutamate metabolism: 3, 4
- Inositol phosphate metabolism: 3, 4
- Lipopolysaccharide biosynthesis: 2, 2
- Ascorbate and aldarate metabolism: 2, 8
- Naphthalene degradation: 2, 4
- Styrene degradation: 2, 5
- Tryptophan metabolism: 2, 4
- Biotin metabolism: 2, 2
- Cyanoamino acid metabolism: 2, 1
- Phenylpropanoid biosynthesis: 2, 2
- Aminoacyl-tRNA biosynthesis: 2, 4
- Lipoic acid metabolism: 2, 3
- Taurine and hypotaurine metabolism: 2, 3
- Histidine metabolism: 2, 2
- pyruvate fermentation to acetate and lactate I: 1, 5
- ribose phosphorylation: 1, 1
- Chloroalkane and chloroalkene degradation: 1, 4
- Tyrosine metabolism: 1, 4
- Retinol metabolism: 1, 3
- Citrate cycle (TCA cycle): 1, 2
- Biosynthesis of unsaturated fatty acids: 1, 4
- beta-Alanine metabolism: 1, 1
- unsaturated, even numbered fatty acid beta-oxidation: 1, 1
- N-Glycan biosynthesis: 1, 2
- molybdenum cofactor biosynthesis: 1, 2
- superpathway of cytosolic glycolysis (plants), pyruvate dehydrogenase and TCA cycle: 1, 2
- Biosynthesis of ansamycins: 1, 5
- Caprolactam degradation: 1, 2
- superpathway of (Kdo)2-lipid A biosynthesis: 1, 1
- Synthesis and degradation of ketone bodies: 1, 1
- superpathway of seleno-compound metabolism: 1, 1
- base-degraded thiamine salvage: 1, 1
- trehalose degradation I (low osmolarity): 1, 1
- glycerol degradation V: 1, 5
- Flavone and flavonol biosynthesis: 1, 1
- Penicillin and cephalosporin biosynthesis: 1, 1
- Chlorocyclohexane and chlorobenzene degradation: 1, 2
- Geraniol degradation: 1, 1
- Glycosphingolipid biosynthesis - ganglio series: 1, 2
- Phosphonate and phosphinate metabolism: 1, 1
- enterobacterial common antigen biosynthesis: 1, 1
- Butirosin and neomycin biosynthesis: 1, 1
- cyanate degradation: 1, 1
- Lysine degradation: 1, 1
- iron reduction and absorption: 1, 0
- C4 photosynthetic carbon assimilation cycle, NAD-ME type: 1, 0

Biomass reaction Biomass Reaction: 0.4 Protein biosynthesis + 0.15 RNA transcription + 0.05 DNA replication + 0.05 Lipid + 0.2 Cell Wall polymer + 0.2 Cofactor Pool + 20 H2O + 20 ATP => Biomass + 20 ADP + 20 Phosphate